# Nucleotide metabolism - Achromobacter xylosoxidans NCTC10807
KEGG pathway axx01232
Organism: Achromobacter xylosoxidans NCTC10807 (Prokaryotes > Bacteria > Betaproteobacteria > Achromobacter)
The steps and any description are KEGG's general ones. This genome's genes are matched to them by orthology.
Class: Pathway map

Deoxyribonucleotide biosynthesis, ADP/GDP/CDP/UDP => dATP/dGTP/dCTP/dUTP (module M00053, complete in this genome):
1) ADP => dADP. dADP + Thioredoxin disulfide + H2O <=> Thioredoxin + ADP (R02017, EC 1.17.4.1). Catalysed by ribonucleoside-diphosphate reductase alpha chain: nrdA (ERS451415_00648); ribonucleoside-diphosphate reductase beta chain: nrdB (ERS451415_00647).
2) dADP <=> dATP. ATP + dADP <=> ADP + dATP (R01137, EC 2.7.4.6). Catalysed by nucleoside-diphosphate kinase: ndk (ERS451415_01976).
3) New starting compound: GDP => dGDP. dGDP + Thioredoxin disulfide + H2O <=> GDP + Thioredoxin (R02019, EC 1.17.4.1). Catalysed by ribonucleoside-diphosphate reductase alpha chain: nrdA; ribonucleoside-diphosphate reductase beta chain: nrdB.
4) dGDP <=> dGTP. ATP + dGDP <=> ADP + dGTP (R01857, EC 2.7.4.6). Catalysed by nucleoside-diphosphate kinase: ndk.
5) New starting compound: CDP => dCDP. dCDP + Thioredoxin disulfide + H2O <=> Thioredoxin + CDP (R02024, EC 1.17.4.1). Catalysed by ribonucleoside-diphosphate reductase alpha chain: nrdA; ribonucleoside-diphosphate reductase beta chain: nrdB.
6) dCDP <=> dCTP. ATP + dCDP <=> ADP + dCTP (R02326, EC 2.7.4.6). Catalysed by nucleoside-diphosphate kinase: ndk.
7) New starting compound: UDP <=> dUDP. dUDP + Thioredoxin disulfide + H2O <=> Thioredoxin + UDP (R02018, EC 1.17.4.1). Catalysed by ribonucleoside-diphosphate reductase alpha chain: nrdA; ribonucleoside-diphosphate reductase beta chain: nrdB.
8) dUDP <=> dUTP. ATP + dUDP <=> ADP + dUTP (R02331, EC 2.7.4.6). Catalysed by nucleoside-diphosphate kinase: ndk.

Guanine ribonucleotide biosynthesis, IMP => GDP,GTP (module M00050, complete in this genome):
1) IMP => Xanthosine 5'-phosphate. IMP + NAD+ + H2O <=> Xanthosine 5'-phosphate + NADH + H+ (R01130, EC 1.1.1.205). Catalysed by IMP dehydrogenase: guaB (ERS451415_03456).
2) Xanthosine 5'-phosphate => GMP. ATP + Xanthosine 5'-phosphate + Ammonia <=> AMP + Diphosphate + GMP (R01230, EC 6.3.5.2). Catalysed by GMP synthase (glutamine-hydrolysing): guaA_1 (ERS451415_02500), guaA_2 (ERS451415_02943), guaA_3 (ERS451415_03455), ERS451415_04186. Alternatively: ATP + Xanthosine 5'-phosphate + L-Glutamine + H2O <=> AMP + Diphosphate + GMP + L-Glutamate (R01231, EC 6.3.5.2). Catalysed by GMP synthase (glutamine-hydrolysing): guaA_1, guaA_2, guaA_3, ERS451415_04186.
3) GMP <=> GDP. ATP + GMP <=> ADP + GDP (R00332, EC 2.7.4.8). Catalysed by guanylate kinase: gmk (ERS451415_02680).
4) GDP <=> GTP. ATP + GDP <=> ADP + GTP (R00330, EC 2.7.4.6). Catalysed by nucleoside-diphosphate kinase: ndk.

Pyrimidine ribonucleotide biosynthesis, UMP => UDP/UTP,CDP/CTP (module M00052, complete in this genome):
1) UMP <=> UDP. ATP + UMP <=> ADP + UDP (R00158, EC 2.7.4.22). Catalysed by uridylate kinase: pyrH (ERS451415_02482).
2) UDP <=> UTP. ATP + UDP <=> ADP + UTP (R00156, EC 2.7.4.6). Catalysed by nucleoside-diphosphate kinase: ndk.
3) UTP => CTP. ATP + UTP + Ammonia <=> ADP + Orthophosphate + CTP (R00571, EC 6.3.4.2). Catalysed by CTP synthase: pyrG (ERS451415_01508). Alternatively: ATP + UTP + L-Glutamine + H2O <=> ADP + Orthophosphate + CTP + L-Glutamate (R00573, EC 6.3.4.2). Catalysed by CTP synthase: pyrG.
4) CTP <=> CDP. ATP + CDP <=> ADP + CTP (R00570, EC 2.7.4.6). Catalysed by nucleoside-diphosphate kinase: ndk.

Adenine ribonucleotide biosynthesis, IMP => ADP,ATP (module M00049, complete in this genome):
1) IMP => N6-(1,2-Dicarboxyethyl)-AMP. GTP + IMP + L-Aspartate <=> GDP + Orthophosphate + N6-(1,2-Dicarboxyethyl)-AMP (R01135, EC 6.3.4.4). Catalysed by adenylosuccinate synthase: purA (ERS451415_01990).
2) N6-(1,2-Dicarboxyethyl)-AMP => AMP. N6-(1,2-Dicarboxyethyl)-AMP <=> Fumarate + AMP (R01083, EC 4.3.2.2). Catalysed by adenylosuccinate lyase: purB (ERS451415_01798).
3) AMP <=> ADP. ATP + AMP <=> 2 ADP (R00127, EC 2.7.4.3). Catalysed by adenylate kinase: adk (ERS451415_03934).
4) ADP <=> ATP. ATP + NDP <=> ADP + Nucleoside triphosphate (R00331, EC 2.7.4.6). Catalysed by nucleoside-diphosphate kinase: ndk.

Pyrimidine deoxyribonucleotide biosynthesis, UDP => dTTP (module M00938, partly present):
1) UDP <=> dUDP. Reaction R02018 (nrdA, nrdB), as in step 7 of module M00053.
2) dUDP <=> dUTP. Reaction R02331 (ndk), as in step 8 of module M00053.
3) dUTP => dUMP. Reaction R02100. No gene is listed for this step.
4) dUMP => dTMP. dUMP + 5,10-Methylenetetrahydrofolate <=> Dihydrofolate + dTMP (R02101, EC 2.1.1.45). Catalysed by thymidylate synthase: thyA (ERS451415_05404).
5) dTMP => dTDP. ATP + dTMP <=> ADP + dTDP (R02094, EC 2.7.4.9). Catalysed by dTMP kinase: tmk (ERS451415_02515).
6) dTDP <=> dTTP. ATP + dTDP <=> ADP + dTTP (R02093, EC 2.7.4.6). Catalysed by nucleoside-diphosphate kinase: ndk.

Adenine ribonucleotide degradation, AMP => Urate (module M00958, partly present):
1) AMP => IMP. Reaction R00181. No gene is listed for this step.
2) IMP => Inosine. IMP + H2O <=> Inosine + Orthophosphate (R01126, EC 3.1.3.5). Catalysed by 5'-nucleotidase: ERS451415_05613; 5'/3'-nucleotidase: surE (ERS451415_02622); 5'-nucleotidase / UDP-sugar diphosphatase: ERS451415_00287.
3) From the substrate of step 1: AMP => Adenosine. AMP + H2O <=> Adenosine + Orthophosphate (R00183, EC 3.1.3.5). Catalysed by 5'-nucleotidase: ERS451415_05613; 5'/3'-nucleotidase: surE; 5'-nucleotidase / UDP-sugar diphosphatase: ERS451415_00287.
4) Adenosine => Inosine. Adenosine + H2O <=> Inosine + Ammonia (R01560, EC 3.5.4.4). Catalysed by purine-nucleoside/S-methyl-5'-thioadenosine phosphorylase / adenosine deaminase: yfiH (ERS451415_01561).
5) Inosine <=> Hypoxanthine. Inosine + Orthophosphate <=> Hypoxanthine + alpha-D-Ribose 1-phosphate (R01863, EC 2.4.2.1). Catalysed by purine-nucleoside/S-methyl-5'-thioadenosine phosphorylase / adenosine deaminase: yfiH.
6) Hypoxanthine => Xanthine. Reaction R01768 or R01769. No gene is listed for this step.
7) Xanthine => Urate. Reaction R02103 or R02107. No gene is listed for this step.

Guanine ribonucleotide degradation, GMP => Urate (module M00959, partly present):
1) GMP => Guanosine. GMP + H2O <=> Guanosine + Orthophosphate (R01227, EC 3.1.3.5). Catalysed by 5'-nucleotidase: ERS451415_05613; 5'/3'-nucleotidase: surE; 5'-nucleotidase / UDP-sugar diphosphatase: ERS451415_00287.
2) Guanosine <=> Guanine. Guanosine + Orthophosphate <=> Guanine + alpha-D-Ribose 1-phosphate (R02147, EC 2.4.2.1). Catalysed by purine-nucleoside/S-methyl-5'-thioadenosine phosphorylase / adenosine deaminase: yfiH.
3) Guanine => Xanthine. Reaction R01676. No gene is listed for this step.
4) Xanthine => Urate. Reaction R02103 or R02107. No gene is listed for this step.

Further reactions:
* AMP => Adenine. AMP + H2O <=> Adenine + D-Ribose 5-phosphate (R00182, EC 3.2.2.4). Catalysed by AMP nucleosidase: amn (ERS451415_02689).
* Adenine <=> AMP. AMP + Diphosphate <=> Adenine + 5-Phospho-alpha-D-ribose 1-diphosphate (R00190, EC 2.4.2.7). Catalysed by adenine phosphoribosyltransferase: apt (ERS451415_05881).
* Adenine => Hypoxanthine. Adenine + H2O <=> Hypoxanthine + Ammonia (R01244, EC 3.5.4.2). Catalysed by adenine deaminase: ERS451415_04036.
* dGTP => Deoxyguanosine. dGTP + H2O <=> Deoxyguanosine + Triphosphate (R01856, EC 3.1.5.1). Catalysed by dGTPase: dgt (ERS451415_06092).
* dGMP => Deoxyguanosine. dGMP + H2O <=> Deoxyguanosine + Orthophosphate (R01968, EC 3.1.3.5). Catalysed by 5'-nucleotidase: ERS451415_05613; 5'/3'-nucleotidase: surE; 5'-nucleotidase / UDP-sugar diphosphatase: ERS451415_00287.
* dGMP <=> dGDP. ATP + dGMP <=> ADP + dGDP (R02090, EC 2.7.4.8). Catalysed by guanylate kinase: gmk.
* Cytosine => Uracil. Cytosine + H2O <=> Uracil + Ammonia (R00974, EC 3.5.4.1). Catalysed by cytosine/creatinine deaminase: codA (ERS451415_00047).
* Uracil => UMP. UMP + Diphosphate <=> Uracil + 5-Phospho-alpha-D-ribose 1-diphosphate (R00966, EC 2.4.2.9). Catalysed by uracil phosphoribosyltransferase: upp (ERS451415_04980).
* UMP => Uridine. UMP + H2O <=> Uridine + Orthophosphate (R00963, EC 3.1.3.5). Catalysed by 5'-nucleotidase: ERS451415_05613; 5'/3'-nucleotidase: surE; 5'-nucleotidase / UDP-sugar diphosphatase: ERS451415_00287.
* CMP => Cytidine. CMP + H2O <=> Cytidine + Orthophosphate (R00511, EC 3.1.3.5). Catalysed by 5'-nucleotidase: ERS451415_05613; 5'/3'-nucleotidase: surE; 5'-nucleotidase / UDP-sugar diphosphatase: ERS451415_00287.
* CMP <=> CDP. ATP + CMP <=> ADP + CDP (R00512, EC 2.7.4.25). Catalysed by CMP/dCMP kinase: cmk (ERS451415_01610).
* dUMP => dUDP. ATP + dUMP <=> ADP + dUDP (R02098, EC 2.7.4.9). Catalysed by dTMP kinase: tmk.
* dUMP => Deoxyuridine. dUMP + H2O <=> Deoxyuridine + Orthophosphate (R02102, EC 3.1.3.5). Catalysed by 5'-nucleotidase: ERS451415_05613; 5'/3'-nucleotidase: surE; 5'-nucleotidase / UDP-sugar diphosphatase: ERS451415_00287.
* dCMP => Deoxycytidine. dCMP + H2O <=> Deoxycytidine + Orthophosphate (R01664, EC 3.1.3.5). Catalysed by 5'-nucleotidase: ERS451415_05613; 5'/3'-nucleotidase: surE; 5'-nucleotidase / UDP-sugar diphosphatase: ERS451415_00287.
* dCMP <=> dCDP. ATP + dCMP <=> ADP + dCDP (R01665, EC 2.7.4.25). Catalysed by CMP/dCMP kinase: cmk.
* dCTP => dUTP. dCTP + H2O <=> dUTP + Ammonia (R02325, EC 3.5.4.13). Catalysed by dCTP deaminase: dcd (ERS451415_05429).
* dTMP => Thymidine. dTMP + H2O <=> Thymidine + Orthophosphate (R01569, EC 3.1.3.5). Catalysed by 5'-nucleotidase: ERS451415_05613; 5'/3'-nucleotidase: surE; 5'-nucleotidase / UDP-sugar diphosphatase: ERS451415_00287.
* dTTP => dTMP. dTTP + H2O <=> dTMP + Diphosphate (R11323, EC 3.6.1.-). Catalysed by nucleoside triphosphate pyrophosphatase: yhdE (ERS451415_01916).
* Adenosine <=> AMP. ATP + Adenosine <=> ADP + AMP (R00185, EC 2.7.1.20). Catalysed by adenosine kinase: adoK (ERS451415_00638).
* Adenosine <=> Adenine. Adenosine + Orthophosphate <=> Adenine + alpha-D-Ribose 1-phosphate (R01561, EC 2.4.2.1). Catalysed by purine-nucleoside/S-methyl-5'-thioadenosine phosphorylase / adenosine deaminase: yfiH.
* Xanthosine 5'-phosphate => Xanthosine. Xanthosine 5'-phosphate + H2O <=> Xanthosine + Orthophosphate (R02719, EC 3.1.3.5). Catalysed by 5'-nucleotidase: ERS451415_05613; 5'/3'-nucleotidase: surE; 5'-nucleotidase / UDP-sugar diphosphatase: ERS451415_00287.
* ATP => dATP. ATP + Formate <=> dATP + CO2 + H2O (R11634, EC 1.1.98.6). Catalysed by ribonucleoside-triphosphate reductase (formate): nrdD (ERS451415_03078).
* GTP => dGTP. GTP + Formate <=> dGTP + CO2 + H2O (R11633, EC 1.1.98.6). Catalysed by ribonucleoside-triphosphate reductase (formate): nrdD.
* UTP => UMP. UTP + H2O <=> UMP + Diphosphate (R00662, EC 3.6.1.-). Catalysed by nucleoside triphosphate pyrophosphatase: yhdE; UTP pyrophosphatase: ERS451415_02475.
* UTP => dUTP. UTP + Formate <=> dUTP + CO2 + H2O (R11635, EC 1.1.98.6). Catalysed by ribonucleoside-triphosphate reductase (formate): nrdD.
* CTP => CMP. CTP + H2O <=> CMP + Diphosphate (R00515, EC 3.6.1.-). Catalysed by nucleoside triphosphate pyrophosphatase: yhdE.
* CTP => dCTP. CTP + Formate <=> dCTP + CO2 + H2O (R11636, EC 1.1.98.6). Catalysed by ribonucleoside-triphosphate reductase (formate): nrdD.
* XTP => Xanthosine 5'-phosphate. XTP + H2O <=> Xanthosine 5'-phosphate + Diphosphate (R02720, EC 3.6.1.66). Catalysed by XTP/dITP diphosphohydrolase: ERS451415_02697.
* dIDP <=> dITP. ATP + dIDP <=> ADP + dITP (R03530, EC 2.7.4.6). Catalysed by nucleoside-diphosphate kinase: ndk.
* dITP => 2'-Deoxyinosine 5'-phosphate. dITP + H2O <=> 2'-Deoxyinosine 5'-phosphate + Diphosphate (R03531, EC 3.6.1.66). Catalysed by XTP/dITP diphosphohydrolase: ERS451415_02697.
* 2'-Deoxyinosine 5'-phosphate => Deoxyinosine. 2'-Deoxyinosine 5'-phosphate + H2O <=> Deoxyinosine + Orthophosphate (R12958, EC 3.1.3.5). Catalysed by 5'-nucleotidase: ERS451415_05613; 5'/3'-nucleotidase: surE; 5'-nucleotidase / UDP-sugar diphosphatase: ERS451415_00287.
* IDP <=> ITP. ATP + IDP <=> ADP + ITP (R00722, EC 2.7.4.6). Catalysed by nucleoside-diphosphate kinase: ndk.
* dAMP <=> dADP. ATP + dAMP <=> ADP + dADP (R01547, EC 2.7.4.3). Catalysed by adenylate kinase: adk.
* dAMP => Deoxyadenosine. dAMP + H2O <=> Deoxyadenosine + Orthophosphate (R02088, EC 3.1.3.5). Catalysed by 5'-nucleotidase: ERS451415_05613; 5'/3'-nucleotidase: surE; 5'-nucleotidase / UDP-sugar diphosphatase: ERS451415_00287.

Modules complete in this genome:
* Adenine ribonucleotide biosynthesis, IMP => ADP,ATP (M00049)
* Guanine ribonucleotide biosynthesis, IMP => GDP,GTP (M00050)
* Pyrimidine ribonucleotide biosynthesis, UMP => UDP/UTP,CDP/CTP (M00052)
* Deoxyribonucleotide biosynthesis, ADP/GDP/CDP/UDP => dATP/dGTP/dCTP/dUTP (M00053)
